Nicotinate and nicotinamide metabolism in Komagataella pastoris
Subsystem of Pichia pastoris (DTUBiobuilder-2021/Pheast), a genome-scale metabolic model of Komagataella pastoris. It holds 25 reactions and 10 genes.

reaction | equation | compartment | EC | gene rule | PMID
r238: L-aspartate:oxygen oxidoreductase | Oxygen_O2 + L-Aspartate_C4H7NO4 -> H2O2_H2O2 + Iminoaspartate_C4H5NO4 | cytosol | - | PAS_chr3_0406 | -
r513: glycerone phosphate:iminosuccinate alkyltransferase (cyclizing) | Glycerone phosphate_C3H7O6P + Iminoaspartate_C4H5NO4 -> 2 H2O_H2O + Orthophosphate_H3PO4 + Pyridine-2,3-dicarboxylate_C7H5NO4 | cytosol | - | - | -
r481: Nicotinate-nucleotide:pyrophosphate phosphoribosyltransferase | 5-Phospho-alpha-D-ribose 1-diphosphate_C5H13O14P3 + Pyridine-2,3-dicarboxylate_C7H5NO4 -> Diphosphate_P2H4O7 + CO2_CO2 + Nicotinate D-ribonucleotide_C11H15NO9P | cytosol | - | PAS_chr3_0915 | -
r630: ATP:nicotinamide-nucleotide adenylyltransferase | ATP_C10H16N5O13P3 + Nicotinate D-ribonucleotide_C11H15NO9P -> Diphosphate_P2H4O7 + Deamino-NAD+_C21H27N6O15P2 | cytosol | - | PAS_chr1-4_0181 | -
r1068: Deamido-NAD+:L-glutamine amido-ligase (AMP-forming) | ATP_C10H16N5O13P3 + H2O_H2O + L-Glutamine_C5H10N2O3 + Deamino-NAD+_C21H27N6O15P2 -> NAD+_C21H28N7O14P2 + Diphosphate_P2H4O7 + AMP_C10H14N5O7P + L-Glutamate_C5H9NO4 | cytosol | - | PAS_chr4_0233 | -
r564: ATP:NAD+ 2'-phosphotransferase | ATP_C10H16N5O13P3 + NAD+_C21H28N7O14P2 -> ADP_C10H15N5O10P2 + NADP+_C21H29N7O17P3 | cytosol | - | PAS_chr4_0912 | -
r700: NADP+ 2'-phosphohydrolase | H2O_H2O + NADP+_C21H29N7O17P3 -> Orthophosphate_H3PO4 + NAD+_C21H28N7O14P2 | cytosol | - | - | -
r772: NAD+ glycohydrolase | H2O_H2O + NAD+_C21H28N7O14P2 <-> ADP-ribose_C15H23N5O14P2 + Nicotinamide_C6H6N2O | cytosol | - | - | -
r784: Nicotinamide amidohydrolase | H2O_H2O + Nicotinamide_C6H6N2O <-> NH3_NH3 + Nicotinate_C6H5NO2 | cytosol | - | PAS_chr3_0361 | -
r467: Nicotinate D-ribonucleoside:orthophosphate ribosyltransferase | Orthophosphate_H3PO4 + Nicotinate D-ribonucleoside_C11H14NO6 <-> H+_H + alpha-D-Ribose 1-phosphate_C5H11O8P + Nicotinate_C6H5NO2 | cytosol | - | PAS_chr1-1_0132 | -
r477: Nicotinate D-ribonucleotide:diphosphate phosphoribosyltransferase | 5-Phospho-alpha-D-ribose 1-diphosphate_C5H13O14P3 + Nicotinate_C6H5NO2 -> Diphosphate_P2H4O7 + Nicotinate D-ribonucleotide_C11H15NO9P | cytosol | - | PAS_chr2-1_0221 | -
r841: NAD+ phosphohydrolase | H2O_H2O + NAD+_C21H28N7O14P2 -> AMP_C10H14N5O7P + Nicotinamide D-ribonucleotide_C11H15N2O8P | cytosol | - | PAS_chr1-1_0395 | -
r627: ATP:nicotinamide-nucleotide adenylyltransferase | ATP_C10H16N5O13P3 + Nicotinamide D-ribonucleotide_C11H15N2O8P -> NAD+_C21H28N7O14P2 + Diphosphate_P2H4O7 | cytosol | - | PAS_chr1-4_0181 | -
r545: Transferring phosphorus-containing groups | ATP_C10H16N5O13P3 + Nicotinate D-ribonucleoside_C11H14NO6 -> ADP_C10H15N5O10P2 + Nicotinate D-ribonucleotide_C11H15NO9P | cytosol | - | PAS_chr4_0912 | -
r546: Transferring phosphorus-containing groups | ATP_C10H16N5O13P3 + Nicotinate D-ribonucleoside_C11H14NO6 -> ADP_C10H15N5O10P2 + Nicotinate D-ribonucleotide_C11H15NO9P | mitochondrion | - | - | -
r629: ATP:nicotinamide-nucleotide adenylyltransferase | ATP_C10H16N5O13P3 + Nicotinate D-ribonucleotide_C11H15NO9P -> Diphosphate_P2H4O7 + Deamino-NAD+_C21H27N6O15P2 | mitochondrion | - | - | -
r1069: Deamido-NAD+:L-glutamine amido-ligase (AMP-forming) | ATP_C10H16N5O13P3 + H2O_H2O + L-Glutamine_C5H10N2O3 + Deamino-NAD+_C21H27N6O15P2 -> NAD+_C21H28N7O14P2 + Diphosphate_P2H4O7 + L-Glutamate_C5H9NO4 + AMP_C10H14N5O7P | mitochondrion | - | - | -
r565: ATP:NAD+ 2'-phosphotransferase | NAD+_C21H28N7O14P2 + ATP_C10H16N5O13P3 -> ADP_C10H15N5O10P2 + NADP+_C21H29N7O17P3 | mitochondrion | - | - | -
r837: NAD+ phosphohydrolase | NAD+_C21H28N7O14P2 + H2O_H2O -> AMP_C10H14N5O7P + Nicotinamide D-ribonucleotide_C11H15N2O8P | mitochondrion | - | - | -
r628: ATP:nicotinamide-nucleotide adenylyltransferase | ATP_C10H16N5O13P3 + Nicotinamide D-ribonucleotide_C11H15N2O8P -> NAD+_C21H28N7O14P2 + Diphosphate_P2H4O7 | mitochondrion | - | - | -
r547: Transferases | ATP_C10H16N5O13P3 + Nicotinate D-ribonucleoside_C11H14NO6 -> ADP_C10H15N5O10P2 + Nicotinate D-ribonucleotide_C11H15NO9P | cytosol | - | PAS_chr4_0912 | -
r548: Transferases | ATP_C10H16N5O13P3 + Nicotinate D-ribonucleoside_C11H14NO6 -> ADP_C10H15N5O10P2 + Nicotinate D-ribonucleotide_C11H15NO9P | mitochondrion | - | - | -
r587: ATP:NADH 2'-phosphotransferase | NADH_C21H29N7O14P2 + ATP_C10H16N5O13P3 -> ADP_C10H15N5O10P2 + NADPH_C21H30N7O17P3 | mitochondrion | - | PAS_chr1-4_0124 | -
r783: Nicotinamide amidohydrolase | H2O_H2O + Nicotinamide_C6H6N2O <-> NH3_NH3 + Nicotinate_C6H5NO2 | mitochondrion | - | PAS_chr3_0361 | -
r476: Nicotinate D-ribonucleotide:diphosphate phosphoribosyltransferase | Nicotinate_C6H5NO2 + 5-Phospho-alpha-D-ribose 1-diphosphate_C5H13O14P3 -> Diphosphate_P2H4O7 + Nicotinate D-ribonucleotide_C11H15NO9P | mitochondrion | - | - | -